AGORA2 Salmonella enterica subsp enterica serovar Typhimurium str SL1344: Methionine and cysteine metabolism
Organism: Salmonella enterica subsp enterica serovar Typhimurium str SL1344
29 reactions and 37 genes.

- 5 Methyltetrahydropteroyltri L glutamate + S-Adenosyl-L-homocysteine + H+ <-> S-Adenosyl-L-methionine + Tetrahydropteroyltri L glutamate in the cytosol. Methyltransferase (EC 2.1.1.-), encoded by SL1344_RS20385 or WP_000154192.1. MetaNetX MNXR29256.
- 3 S-Adenosyl-L-methionine <-> 3 5-Methylthioadenosine + 4 H+ + Nicotianamine in the cytosol. S-adenosyl-L-methionine:S-adenosyl-L-methionine 3-amino-3-carboxypropyltransferase, encoded by SL1344_RS12475 or WP_001682220.1.
- S-Adenosyl-L-homocysteine + H2O <-> Adenosine + L-homocysteine in the cytosol. Adenosylhomocysteinase (EC 3.3.1.1), encoded by WP_001007166.1. MetaNetX MNXR578.
- L-homocysteine + L-serine -> L-cystathionine + H2O in the cytosol. Cystathionine Beta-Synthase (EC 4.2.1.22), encoded by 216597.6.2661_5.peg or 216597.6.2672_7.peg. Rhea 10115; KEGG R01290; MetaNetX MNXR97019.
- L-cystathionine + H2O -> L-homocysteine + Ammonium + Pyruvate in the cytosol. cystathionine b-lyase (EC 4.4.1.8), encoded by WP_000130262.1 or SL1344_RS16345. MetaNetX MNXR93712.
- 5-Methyltetrahydrofolate + L-homocysteine -> H+ + L-methionine + 5,6,7,8-Tetrahydrofolate in the cytosol. Methionine Synthase (EC 2.1.1.13), encoded by 216597.6.4591.peg. Rhea 11175; KEGG R00946; MetaNetX MNXR101481.
- ATP + H2O + L-methionine -> S-Adenosyl-L-methionine + phosphate + Diphosphate in the cytosol. Methionine Adenosyltransferase (EC 2.5.1.6), encoded by SL1344_RS15985. Rhea 21083; KEGG R00177; MetaNetX MNXR101407.
- H2O + L-methionine -> 2-Oxobutanoate + Methanethiol + Ammonium in the cytosol. methionine g lyase (EC 4.4.1.11), encoded by SL1344_RS09770. MetaNetX MNXR83302.
- H2O + O-Succinyl-L-homoserine <-> 2-Oxobutanoate + H+ + Ammonium + Succinate in the cytosol. O-succinylhomoserine lyase (elimination), reversible (EC 4.2.99.9), encoded by SL1344_RS18680 or WP_000197217.1 or SL1344_RS21065. MetaNetX MNXR84197.
- L-cysteine + O-Succinyl-L-homoserine <-> L-cystathionine + H+ + Succinate in the cytosol. O-succinylhomoserine lyase reversible (EC 4.2.99.9), encoded by SL1344_RS18680 or WP_000197217.1 or SL1344_RS21065. MetaNetX MNXR15065.
- L-methionine <-> 2-Aminobut-2-enoate + Methanethiol in the cytosol. L-methionine methanethiol-lyase, encoded by SL1344_RS09770.
- L-Methionine Sulfoxide + Reduced thioredoxin <-> H2O + L-methionine + Oxidized thioredoxin in the cytosol. L-methionine-S-oxide reductase, reversible (EC 1.8.4.13, 1.8.4.14), encoded by SL1344_RS22625. MetaNetX MNXR83306.
- O-Acetyl-L-serine + Reduced thioredoxin + thiosulfate(2-) <-> Acetate + L-cysteine + H+ + Sulfite + Oxidized thioredoxin in the cytosol. cysteine synthase (Thiosulfate) (EC 2.5.1.47), encoded by WP_001682220.1 or SL1344_RS12475. MetaNetX MNXR82091.
- L-cysteine + H2O -> Hydrogen sulfide + Ammonium + Pyruvate in the cytosol. Cysteine Desulfhydrase (EC 4.4.1.1), encoded by SL1344_RS16345 or WP_000130262.1. MetaNetX MNXR82085.
- O-Acetyl-L-serine + Hydrogen sulfide -> Acetate + L-cysteine + H+ in the cytosol. cysteine synthase (EC 2.5.1.47), encoded by 216597.6.2661_5.peg or 216597.6.2672_7.peg. MetaNetX MNXR30965.
- 2-Oxoglutarate + L-cysteine <-> L-glutamate + 3-mercaptopyruvate in the cytosol. Cysteine Transaminase (EC 2.6.1.1, 2.6.1.3), encoded by WP_000612078.1. KEGG R00896; MetaNetX MNXR96990.
- 2-keto-4-methylthiobutyrate + L-glutamate -> 2-Oxoglutarate + L-methionine in the cytosol. 2-keto-4-methylthiobutyrate transamination (EC 2.6.1.5, 2.6.1.57), encoded by SL1344_RS03045. KEGG R07396; MetaNetX MNXR95923.
- 3-mercaptopyruvate + Sulfite -> Pyruvate + thiosulfate(2-) in the cytosol. 3-Mercaptopyruvate:Cyanide Sulfurtransferase (EC 2.8.1.2), encoded by SL1344_RS04020 or WP_000090729.1. Rhea 21743; KEGG R03105.
- 3-Sulfolactate <-> H+ + Pyruvate + Sulfite in the cytosol. 3-sulfolactate bisulfite-lyase, encoded by SL1344_RS07130 or WP_001237787.1.
- 3-Mercaptolactate + NAD+ <-> H+ + 3-mercaptopyruvate + NADH in the cytosol. 3-Mercaptolactate:NAD+ Oxidoreductase (EC 1.1.1.27), encoded by SL1344_RS19035. MetaNetX MNXR69411.
- hydrogen cyanide + 3-mercaptopyruvate -> H+ + Pyruvate + thiocyanate in the cytosol. 3-Mercaptopyruvate Sulfurtransferase (EC 2.8.1.2), encoded by SL1344_RS04020 or WP_000090729.1. KEGG R03106; MetaNetX MNXR101422.
- O-Acetyl-L-homoserine + L-cysteine -> Acetate + L-cystathionine + H+ in the cytosol. O-Acetyl-L-homoserine succinate-lyase (adding cysteine) (EC 2.5.1.48), encoded by 216597.6.4507.peg. MetaNetX MNXR79604.
- 5 Methyltetrahydropteroyltri L glutamate + L-homocysteine -> L-methionine + Tetrahydropteroyltri L glutamate in the cytosol. 5 methyltetrahydropteroyltriglutamate homocysteine S methyltransferase (EC 2.1.1.14), encoded by 216597.6.4362_18.peg. MetaNetX MNXR7613.
- S-Adenosyl-L-homocysteine + H2O <-> Adenine + S-Ribosyl-L-homocysteine in the cytosol. S-adenosylhomocysteine nucleosidase reversible (EC 3.2.2.9), encoded by SL1344_RS01050 and SL1344_RS01050. MetaNetX MNXR579.
- S-Ribosyl-L-homocysteine -> 4,5-dihydroxy-2,3-pentanedione + L-homocysteine in the cytosol. S-ribosylhomocysteine cleavage enzyme (EC 4.4.1.21), encoded by WP_001130194.1 or SL1344_RS14590. MetaNetX MNXR4623.
- L-homoserine + Succinyl-CoA -> CoA + O-Succinyl-L-homoserine in the cytosol. homoserine O-succinyltransferase (EC 2.3.1.46), encoded by 216597.6.4583.peg. MetaNetX MNXR3051.
- Phosphoadenosine phosphosulfate + Reduced thioredoxin -> 2 H+ + adenosine 3,5-bismonophosphate(4-) + Sulfite + Oxidized thioredoxin in the cytosol. RE3009C, encoded by (SL1344_RS15240 and unknown gene) or WP_000534681.1. MetaNetX MNXR83571.
- Acetyl-CoA + L-serine -> O-Acetyl-L-serine + CoA in the cytosol. Serine acetyltransferase (EC 2.3.1.30), encoded by 216597.6.4082_1.peg. MetaNetX MNXR4808.
- L-serine -> Ammonium + Pyruvate in the cytosol. L-Serine Ammonia-Lyase Ec:4.3.1.17, encoded by WP_000622080.1 or ((SL1344_RS15370 or SL1344_RS09120 or SL1344_RS16745 or SL1344_RS11280) and (SL1344_RS11280 or SL1344_RS16745 or SL1344_RS15370 or SL1344_RS09120)). MetaNetX MNXR84190.

Genes: SL1344_RS20385, WP_000154192.1, WP_001007166.1, SL1344_RS01050, SL1344_RS12475, WP_001682220.1, SL1344_RS16345, WP_000130262.1, 216597.6.2661_5.peg, 216597.6.2672_7.peg, WP_000612078.1, SL1344_RS04020, WP_000090729.1, 216597.6.4583.peg, SL1344_RS19035, SL1344_RS15985, 216597.6.4507.peg, SL1344_RS09770, 216597.6.4591.peg, SL1344_RS22625, 216597.6.4362_18.peg, SL1344_RS15240, WP_000534681.1, WP_001130194.1, SL1344_RS14590, 216597.6.4082_1.peg, SL1344_RS18680, WP_000197217.1, SL1344_RS21065, SL1344_RS07130, WP_001237787.1, SL1344_RS03045, WP_000622080.1, SL1344_RS15370, SL1344_RS09120, SL1344_RS16745, SL1344_RS11280